One subsystem of L_lactis_310 (DriesClose/Validation-PaRMMoSaHN), a genome-scale metabolic model of an organism or community that the file does not name: 8 reactions and 3 genes.

reaction | equation | compartment | EC | gene rule | PMID
D-Glucono-1,5-lactone lactonohydrolase | H2O + Gluconolactone -> H+ + GLCN | cytosol | 3.1.1.17 | - | -
L-Arabinono-1,5-lactone lactonohydrolase | H2O + L-Arabinono-1,5-lactone -> H+ + L-Arabinonate | cytosol | 3.1.1.17 | - | -
L-Gulono-1,4-lactone lactonohydrolase | H2O + L-Gulonolactone <-> H+ + Gulonate | cytosol | 3.1.1.17 | - | -
epsilon-Caprolactone lactonohydrolase | H2O + 2-Oxepanone -> H+ + 6-Hydroxyhexanoate | cytosol | 3.1.1.17 | - | -
L-Dehydroascorbate lactonohydrolase | H2O + Dehydroascorbate -> 2,3-Dioxo-L-gulonate | cytosol | 3.1.1.17 | - | -
2-dehydro-D-gluconate:NADP+ 2-oxidoreductase | NADP + 2-Dehydro-D-gluconate <-> H+ + NADPH + 2,5-diketo-D-gluconate | cytosol | 1.1.1.274 | MAHDIM_01965 or MAHDIM_02315 or MAHDIM_10890 | -
2-dehydro-L-idonate:NADP+ 5-oxidoreductase | H+ + NADPH + 2,5-diketo-D-gluconate <-> NADP + 2-Dehydro-L-gulonate | cytosol | 1.1.1.274 | MAHDIM_01965 or MAHDIM_02315 or MAHDIM_10890 | -
2-dehydro-L-idonate:NADP+ 5-oxidoreductase | NADP + 2-Dehydro-D-galactonate <-> H+ + NADPH + 2,5-diketo-D-gluconate | cytosol | 1.1.1.274 | MAHDIM_01965 or MAHDIM_02315 or MAHDIM_10890 | -

Genes: MAHDIM_01965, MAHDIM_02315, MAHDIM_10890

Subsystem: L-ascorbate biosynthesis VI (engineered pathway)